De Novo Triacylglycerol Biosynthesis TG(22:1(13Z)/22:2(13Z,16Z)/22:5(7Z,10Z,13Z,16Z,19Z)) (SMP0023663, PW024538)

Organism: Homo sapiens
Category: Metabolic

Summary:
A triglyceride (TG, triacylglycerol, TAG, or triacylglyceride) is an ester derived from glycerol and three fatty acids. Triglycerides are the main constituents of body fat in humans and other animals, as well as vegetable fat. They are also present in the blood to enable the bidirectional transference of adipose fat and blood glucose from the liver, and are a major component of human skin oils. (Wikipedia) De novo biosynthesis of triglycerides is also known as the phosphatidic acid pathway, and it is mainly associated with the liver and adipose tissue. All membrane-localized enzymes are coloured dark green in the image. First, dihydroxyacetone phosphate (or glycerone phosphate) from glycolysis is used by the cytosolic enzyme glycerol-3-phosphate dehydrogenase [NAD(+)] to synthesize sn-glycerol 3-phosphate. Second, the mitochondrial outer membrane enzyme glycerol-3-phosphate acyltransferase esterifies an acyl-group to the sn-1 position of sn-glycerol 3-phosphate to form 1-acyl-sn-glycerol 3-phosphate (lysophosphatidic acid or LPA). The next three steps are localized to the endoplasmic reticulum membrane. The enzyme 1-acyl-sn-glycerol-3-phosphate acyltransferase converts LPA into phosphatidic acid (1,2-diacyl-sn-glycerol 3-phosphate) by esterifying an acyl-group to the sn-2 position of the glycerol backbone. Next, magnesium-dependent phosphatidate phosphatase catalyzes the conversion of phosphatidic acid into diacylglycerol. Last, the enzyme diacylglycerol O-acyltransferase synthesizes triacylglycerol from diacylglycerol and a fatty acyl-CoA.

Reactions and transport:
1. NADH + Dihydroxyacetone phosphate + Hydrogen Ion => NAD + Glycerol 3-phosphate; catalysed by Glycerol-3-phosphate dehydrogenase [NAD(+)], cytoplasmic (GPD1)
2. Glycerol 3-phosphate + Erucoyl-CoA => Coenzyme A + LPA(22:1(13Z)/0:0); catalysed by Glycerol-3-phosphate acyltransferase 1, mitochondrial (GPAM)
3. LPA(22:1(13Z)/0:0) + Docosadienoyl-CoA => Coenzyme A + PA(22:1(13Z)/22:2(13Z,16Z)); catalysed by 1-acyl-sn-glycerol-3-phosphate acyltransferase alpha (AGPAT1)
4. Water + PA(22:1(13Z)/22:2(13Z,16Z)) => DG(22:1(13Z)/22:2(13Z,16Z)/0:0) + Phosphate; catalysed by Phosphatidate phosphatase LPIN1 (LPIN1)
5. Clupanodonoyl-CoA + DG(22:1(13Z)/22:2(13Z,16Z)/0:0) => Coenzyme A + TG(22:1(13Z)/22:2(13Z,16Z)/22:5(7Z,10Z,13Z,16Z,19Z)); catalysed by Diacylglycerol O-acyltransferase 1 (DGAT1)

Linked pathways:
Glycolysis via Dihydroxyacetone phosphate

Proteins:
Glycerol-3-phosphate acyltransferase 1, mitochondrial (GPAM, Q9HCL2); Glycerol-3-phosphate dehydrogenase [NAD(+)], cytoplasmic (GPD1, P21695); 1-acyl-sn-glycerol-3-phosphate acyltransferase alpha (AGPAT1, Q99943); Diacylglycerol O-acyltransferase 1 (DGAT1, O75907); Phosphatidate phosphatase LPIN1 (LPIN1, Q14693)

Metabolites:
Clupanodonoyl-CoA; Coenzyme A; DG(22:1(13Z)/22:2(13Z,16Z)/0:0); Dihydroxyacetone phosphate; Docosadienoyl-CoA; Erucoyl-CoA; Glycerol 3-phosphate; Hydrogen Ion; LPA(22:1(13Z)/0:0); NAD; NADH; PA(22:1(13Z)/22:2(13Z,16Z)); Phosphate; TG(22:1(13Z)/22:2(13Z,16Z)/22:5(7Z,10Z,13Z,16Z,19Z)); Water

References:
PMID 18238778, PMID 21873652, PMID 16214399, PMID 8944226, PMID 24549054, PMID 7772607, PMID 14702039, PMID 17974005